One subsystem of Gut microbiome atlas model msp_0625, a genome-scale metabolic model of Firmicutes bacterium CAG:646 (metagenomic species pangenome msp_0625): 11 reactions.
The model file names no subsystems; reactions are grouped by the subsystem or pathway that their identifiers have in BiGG, VMH, KEGG or MetaCyc, so a group may be only a fragment of its pathway.

- H2O + Glycerophosphocholine -> Glycerol-3-phosphate + Choline in the cytosol. sn-Glycero-3-phosphocholine glycerophosphohydrolase (EC 3.1.4.2, 3.1.4.46), no gene assigned.
- FAD + Glycerol-3-phosphate <-> Glycerone-phosphate + FADH2 in the cytosol. sn-Glycerol-3-phosphate:(acceptor) 2-oxidoreductase (EC 1.1.99.5), no gene assigned.
- NADH + H+ + Glycerone-phosphate -> NAD + Glycerol-3-phosphate in the cytosol. sn-Glycerol-3-phosphate:NAD+ 2-oxidoreductase (EC 1.1.1.8, 1.1.1.94, 1.1.1.261), no gene assigned.
- CTP + Glycerol-3-phosphate <-> PPi + CDPglycerol in the cytosol. CTP:sn-glycerol-3-phosphate cytidylyltransferase (EC 2.7.7.39), no gene assigned.
- Glycerol-3-phosphate + CDP-diacylglycerol -> CMP + Phosphatidylglycerophosphate in the cytosol. CDPdiacylglycerol:sn-glycerol-3-phosphate 3-phosphatidyltransferase (EC 2.7.8.5), no gene assigned.
- H2O + Glycerophosphoethanolamine -> Glycerol-3-phosphate + Aminoethanol in the cytosol. sn-Glycero-3-phosphoethanolamine glycerophosphohydrolase (EC 3.1.4.2, 3.1.4.46), no gene assigned.
- Aminoethanol -> NH3 + Acetaldehyde in the cytosol. Ethanolamine ammonia-lyase (EC 4.3.1.7), no gene assigned.
- CTP + 1,2-diacyl-sn-glycerol 3-phosphate <-> PPi + CDP-diacylglycerol in the cytosol. CTP:phosphatidate cytidyltransferase (EC 2.7.7.41), no gene assigned.
- CDP-diacylglycerol + Phosphatidylglycerol -> CMP + Cardiolipin in the cytosol. rxn06081 (EC 2.7.8.-), no gene assigned.
- 2 Phosphatidylglycerol <-> Glycerol + Cardiolipin in the cytosol. cardiolipin synthase (EC 2.7.8.-), no gene assigned.
- H+ + ps_BS -> CO2 + Phosphatidylethanolamine in the cytosol. Phsophatidyl-L-serine carboxy-lyase (EC 4.1.1.65), no gene assigned.

Subsystem: Glycerophospholipid metabolism